AGORA2 Clostridium perfringens NCTC 8239: Purine synthesis
Organism: Clostridium perfringens NCTC 8239
11 reactions and 14 genes.

- N6-(1,2-Dicarboxyethyl)-AMP ⇌ AMP + Fumarate in the cytosol. adenylsuccinate lyase (EC 4.3.2.2), encoded by (WP_003459773.1 or AC7_RS07625) or (WP_003459773.1 or AC7_RS07625).
- (S)-2-[5-Amino-1-(5-phospho-D-ribosyl)imidazole-4-carboxamido]succinate ⇌ 5-Amino-1-(5-Phospho-D-ribosyl)imidazole-4-carboxamide + Fumarate in the cytosol. adenylosuccinate lyase (EC 4.3.2.2), encoded by (AC7_RS07625 or WP_003459773.1) or (AC7_RS07625 or WP_003459773.1).
- 10-Formyltetrahydrofolate + 5-Amino-1-(5-Phospho-D-ribosyl)imidazole-4-carboxamide ⇌ 5-Formamido-1-(5-phospho-D-ribosyl)imidazole-4-carboxamide + 5,6,7,8-Tetrahydrofolate in the cytosol. Phosphoribosylaminoimidazolecarboxamide Formyltransferase (EC 2.1.2.3), encoded by AC7_RS08730 and AC7_RS08730.
- H2O + IMP ⇌ 5-Formamido-1-(5-phospho-D-ribosyl)imidazole-4-carboxamide in the cytosol. IMP Cyclohydrolase (EC 2.1.2.3, 3.5.4.10), encoded by AC7_RS08730 and AC7_RS08730.
- L-glutamine + H2O + 5-Phospho-alpha-D-ribose 1-diphosphate → L-glutamate + Diphosphate + 5-Phospho-beta-D-ribosylamine in the cytosol. Glutamine Phosphoribosyldiphosphate Amidotransferase (EC 2.4.2.14), encoded by AC7_RS08745 or WP_003453151.1.
- ATP + Glycine + 5-Phospho-beta-D-ribosylamine → ADP + N1-(5-Phospho-D-ribosyl)glycinamide + H+ + phosphate in the cytosol. phosphoribosylglycinamide synthetase (EC 6.3.4.13), encoded by AC7_RS08725 or WP_003471836.1.
- 10-Formyltetrahydrofolate + N1-(5-Phospho-D-ribosyl)glycinamide → N2-Formyl-N1-(5-phospho-D-ribosyl)glycinamide + H+ + 5,6,7,8-Tetrahydrofolate in the cytosol. phosphoribosylglycinamide formyltransferase, irreversible (EC 2.1.2.2), encoded by (WP_003471893.1 or AC7_RS08735) or (WP_003471893.1 or AC7_RS08735).
- ATP + N2-Formyl-N1-(5-phospho-D-ribosyl)glycinamide + L-glutamine + H2O → ADP + 2-(Formamido)-N1-(5-phospho-D-ribosyl)acetamidine + L-glutamate + H+ + phosphate in the cytosol. Phosphoribosylformylglycinamidine Synthase (EC 6.3.5.3), encoded by unknown gene and AC7_RS08760 and AC7_RS08760.
- ATP + 2-(Formamido)-N1-(5-phospho-D-ribosyl)acetamidine → ADP + 5-amino-1-(5-phospho-D-ribosyl)imidazole + 2 H+ + phosphate in the cytosol. phosphoribosylaminoimidazole synthase (EC 6.3.3.1), encoded by (AC7_RS08740 or WP_003471924.1) or (WP_003471924.1 or AC7_RS08740).
- 5-amino-1-(5-phospho-D-ribosyl)imidazole + ATP + Bicarbonate → 5-amino-1-(5-phospho-D-ribosyl)imidazole-4-carboxylate + ADP + H+ + phosphate in the cytosol. Phosphoribosylaminoimidazole carboxylase (EC 4.1.1.21), encoded by unknown gene and AC7_RS08755.
- 5-amino-1-(5-phospho-D-ribosyl)imidazole-4-carboxylate + L-aspartate + ATP → (S)-2-[5-Amino-1-(5-phospho-D-ribosyl)imidazole-4-carboxamido]succinate + ADP + H+ + phosphate in the cytosol. phosphoribosylaminoimidazolesuccinocarboxamide synthase (EC 6.3.2.6), encoded by AC7_RS08750 or (AC7_RS08740 or WP_003471924.1).